One subsystem of SRR9275499.asm1 (Gibbons-Lab/2021_microbiome_course_data), a genome-scale metabolic model of an organism or community that the file does not name: 5 reactions and 2 genes.
The model file names no subsystems; reactions are grouped by the subsystem or pathway that their identifiers have in BiGG, VMH, KEGG or MetaCyc, so a group may be only a fragment of its pathway.

- Benzyl alcohol + NAD+ <-> Benzaldehyde + H+ + NADH in the cytosol. Benzyl alcohol dehydrogenase (EC 1.1.1.1, 1.1.1.21, 1.1.1.90), encoded by k141_87_43.
- Benzaldehyde + H2O + NAD+ <-> Benzoate + 2 H+ + NADH in the cytosol. Benzaldehyde dehydrogenase (EC 1.2.1.28, 1.2.1.29), no gene assigned.
- Benzoate + 4 H+ + Succinyl-CoA <-> Benzoyl-CoA + Succinate in the cytosol. Succinyl:benzoate CoA transferase, no gene assigned.
- CoA + 4 H+ + O-Succinylbenzoyl-CoA <-> Benzoyl-CoA + Succinyl-CoA in the cytosol. Benzoylsuccinyl-CoA thiolase, no gene assigned.
- (Hydroxymethylphenyl)succinyl-CoA + NAD+ <-> H+ + NADH + O-Succinylbenzoyl-CoA in the cytosol. 2-[hydroxy(phenyl)methyl]-succinyl-CoA dehydrogenase, encoded by k141_76_41.

Subsystem: Aromatic Compound degradation